SRR9274664.asm1 (Gibbons-Lab/2021_microbiome_course_data): Methylglyoxal Metabolism
Organism: an organism or community that the file does not name
7 reactions and 9 genes.
The model file names no subsystems; reactions are grouped by the subsystem or pathway that their identifiers have in BiGG, VMH, KEGG or MetaCyc, so a group may be only a fragment of its pathway.

- Aminoacetone + H2O + O2 -> Hydrogen peroxide + Methylglyoxal + Ammonium in the cytosol. Aminoacetone:oxygen oxidoreductase(deaminating)(flavin-containing) (EC 1.4.3.21, 1.4.3.4, 1.4.3.6), no gene assigned.
- H+ + Methylglyoxal + Nicotinamide adenine dinucleotide phosphate - reduced -> Acetol cytosol + Nicotinamide adenine dinucleotide phosphate in the cytosol. Aldose reductase (methylglyoxal) (EC 1.1.1.-), encoded by k141_13_84 or k141_16_400 or k141_28_187 or k141_54_103 or k141_9_536.
- H+ + Methylglyoxal + Nicotinamide adenine dinucleotide - reduced -> D-Lactaldehyde + Nicotinamide adenine dinucleotide in the cytosol. D-Lactaldehyde:NAD+ 1-oxidoreductase (EC 1.1.1.78, 1.1.1.79), encoded by k141_54_103 or k141_9_536.
- H+ + D-Lactaldehyde + Nicotinamide adenine dinucleotide - reduced <-> (R)-Propane-1,2-diol + Nicotinamide adenine dinucleotide in the cytosol. Lacaldehyde reductase (R-propane-1,2-diol forming) (EC 1.1.1.77), encoded by k141_54_103 or k141_9_516.
- Reduced glutathione + Methylglyoxal -> (R)-S-Lactoylglutathione in the cytosol. Lactoylglutathione lyase (EC 4.4.1.5), encoded by k141_54_262.
- H2O + (R)-S-Lactoylglutathione -> Reduced glutathione + H+ + D-Lactate in the cytosol. Hydroxyacylglutathione hydrolase (EC 3.1.2.6), encoded by k141_13_110.
- Dihydroxyacetone phosphate -> Methylglyoxal + Phosphate in the cytosol. Methylglyoxal synthase (EC 4.2.3.3), encoded by k141_15_133 (can also be spontaneous).